One subsystem of AGORA2 Streptococcus sanguinis SK1087, a genome-scale metabolic model of Streptococcus sanguinis SK1087, version 2.01: 29 reactions and 38 genes.

- chorismate + L-glutamine => 4-amino-4-deoxychorismate + L-glutamate in the cytosol. 4-amino-4-deoxychorismate synthase (EC 2.6.1.85), encoded by 888824.3.1149_21.peg or 888824.3.1364_22.peg.
- 4-amino-4-deoxychorismate => 4-Aminobenzoate + H+ + Pyruvate in the cytosol. 4-aminobenzoate synthase (EC 4.1.3.38), encoded by 888824.3.1364_22.peg.
- 2-Amino-4-hydroxy-6-hydroxymethyl-7,8-dihydropteridine + 4-Aminobenzoate => Dihydropteroate + H2O in the cytosol. dihydropteroate synthase (EC 2.5.1.15), encoded by (WP_002919859.1 or HMPREF9397_RS03465) or aroA.
- ATP + Dihydropteroate + L-glutamate => ADP + 7,8-Dihydrofolate + H+ + phosphate in the cytosol. dihydrofolate synthase (EC 6.3.2.12), encoded by 888824.3.1586_11_19.peg or 888824.3.2173_11_19.peg.
- 7,8-Dihydrofolate + NADP+ <=> Folate + NADPH in the cytosol. dihydrofolate reductase (EC 1.5.1.3), encoded by WP_002902864.1 or HMPREF9397_RS07655 or HMPREF9397_RS01500.
- 7,8-Dihydrofolate + H+ + NADPH <=> NADP+ + 5,6,7,8-Tetrahydrofolate in the cytosol. Dihydrofolate Reductase (EC 1.5.1.3), encoded by 888824.3.712_12.peg.
- 5-formyltetrahydrofolate(2-) + L-glutamate <=> H+ + N-Formyl-L-glutamate + 5,6,7,8-Tetrahydrofolate in the cytosol. 5-Formyltetrahydrofolate:L-glutamate N-formiminotransferase, encoded by HMPREF9397_RS02430 or WP_002905187.1.
- ATP + L-glutamate + 5,6,7,8-Tetrahydrofolate => ADP + H+ + phosphate + Tetrahydrofolyl-[Glu](2) in the cytosol. TetrahydrofolateL-glutamate gamma-ligase (ADP-forming) (EC 6.3.2.17), encoded by 888824.3.1586_11_19.peg or 888824.3.2173_11_19.peg.
- ATP + Formate + 5,6,7,8-Tetrahydrofolate => 10-Formyltetrahydrofolate + ADP + phosphate in the cytosol. Formate-Tetrahydrofolate Ligase (EC 6.3.2.17), encoded by WP_032912996.1 or WP_004186849.1 or HMPREF9397_RS08075 or WP_002918983.1 or HMPREF9397_RS08070 or HMPREF9397_RS04630.
- 10-Formyltetrahydrofolate + ATP + 4 L-glutamate => 10-formyltetrahydrofolate-[Glu](5) + ADP + 3 H2O + H+ + phosphate in the cytosol. Folylpolyglutamate Synthetase (10Fthf) (EC 6.3.2.17), encoded by (HMPREF9397_RS00610 or WP_002919858.1 or HMPREF9397_RS03470 or WP_002920424.1) and (HMPREF9397_RS00610 or HMPREF9397_RS03470).
- H2O + 5,10-Methenyltetrahydrofolate <=> 10-Formyltetrahydrofolate + H+ in the cytosol. Methenyltetrahydrofolate Cyclohydrolase (EC 3.5.4.9), encoded by (HMPREF9397_RS08075 or WP_004186849.1 or WP_032912996.1 or HMPREF9397_RS04630 or HMPREF9397_RS08070 or WP_002918983.1) or (HMPREF9397_RS05750 and HMPREF9397_RS05750).
- 5-Formiminotetrahydrofolate + L-glutamate <=> N-Formimidoyl-L-glutamate + H+ + 5,6,7,8-Tetrahydrofolate in the cytosol. Glutamate formiminotransferase (EC 2.1.2.5) @ Glutamate formyltransferase, encoded by (HMPREF9397_RS04640 or WP_002919627.1) or (WP_002905187.1 or HMPREF9397_RS02430).
- Glycine + NAD+ + 5,6,7,8-Tetrahydrofolate => CO2 + 5,10-Methylenetetrahydrofolate + NADH + Ammonium in the cytosol. Glycine Cleavage System (EC 2.1.2.10), encoded by HMPREF9397_RS00205 or WP_002920487.1.
- 5-Methyltetrahydrofolate + NADP+ <=> 2 H+ + 5,10-Methylenetetrahydrofolate + NADPH in the cytosol. methylenetetrahydrofolate reductase NADPH2 (EC 1.5.1.20), encoded by HMPREF9397_RS04545.
- 5,10-Methylenetetrahydrofolate + NADP+ <=> 5,10-Methenyltetrahydrofolate + NADPH in the cytosol. Methylenetetrahydrofolate Dehydrogenase (NADP) (EC 1.5.1.5), encoded by HMPREF9397_RS05750 and HMPREF9397_RS05750.
- 5-formyltetrahydrofolate(2-) + H+ <=> H2O + 5,10-Methenyltetrahydrofolate in the cytosol. aminomethyltransferase, encoded by HMPREF9397_RS00205 or WP_002920487.1.
- 5-Formiminotetrahydrofolate + 2 H+ <=> 5,10-Methenyltetrahydrofolate + Ammonium in the cytosol. Formiminotetrahydrofolate Cyclodeaminase (Ec 4.3.1.4) (EC 3.2.1.18), encoded by HMPREF9397_RS04635.
- N2-Formyl-N1-(5-phospho-D-ribosyl)glycinamide + 2 H+ + 5,6,7,8-Tetrahydrofolate <=> N1-(5-Phospho-D-ribosyl)glycinamide + H2O + 5,10-Methenyltetrahydrofolate in the cytosol. rxn03005, encoded by WP_002920487.1 or HMPREF9397_RS00205.
- 2-Amino-4-hydroxy-6-hydroxymethyl-7,8-dihydropteridine diphosphate + 4-Aminobenzoate => Dihydropteroate + Diphosphate in the cytosol. dihydropteroate synthase (EC 2.5.1.15), encoded by 888824.3.1587.peg.
- 7,8-dihydroneopterin 3-triphosphate(4-) + 3 H2O => Dihydroneopterin + 2 H+ + 3 phosphate in the cytosol. alkaline phosphatase (Dihydroneopterin) (EC 3.1.3.1), encoded by WP_002918764.1.
- Dihydroneopterin => 2-Amino-4-hydroxy-6-hydroxymethyl-7,8-dihydropteridine + glycolaldehyde in the cytosol. dihydroneopterin aldolase (EC 4.1.2.25), encoded by 888824.3.1584_7.peg.
- 2-Amino-4-hydroxy-6-hydroxymethyl-7,8-dihydropteridine + ATP => 2-Amino-4-hydroxy-6-hydroxymethyl-7,8-dihydropteridine diphosphate + AMP + H+ in the cytosol. 2-amino-4-hydroxy-6-hydroxymethyldihydropteridine diphosphokinase (EC 2.7.6.3), encoded by 888824.3.1584_7.peg.
- meso-2,6-Diaminoheptanedioate + H2O + NADP+ <=> H+ + L-2-Amino-6-oxopimelate + NADPH + Ammonium in the cytosol. Meso-diaminopimelate D-dehydrogenase (EC 1.4.1.16), encoded by 888824.3.44.peg.
- 7,8-dihydroneopterin 3-triphosphate(4-) + H2O => Dihydroneopterin monophosphate + H+ + Diphosphate in the cytosol. Dihydroneopterin triphosphate pyrophosphatase (EC 3.6.1.-), encoded by 888824.3.931_4.peg.
- 5-formyltetrahydrofolate(2-) + ATP => ADP + 5,10-Methenyltetrahydrofolate + phosphate in the cytosol. 5-Formethyltetrahydrofolate Cyclo-Ligase (EC 6.3.3.2), encoded by WP_002920364.1 or HMPREF9397_RS00935.
- GTP + H2O => Formamidopyrimidine nucleoside triphosphate in the cytosol. GTP 7, 8-8, 9-Dihydrolase (EC 3.5.4.16), encoded by HMPREF9397_RS03475.
- Formamidopyrimidine nucleoside triphosphate + H2O => 2,5-Diaminopyrimidine nucleoside triphosphate + Formate + H+ in the cytosol. Formamidopyrimidine Nucleoside Triphosphate 7, 8-8, 9-Dihydrolase (EC 3.5.4.16), encoded by HMPREF9397_RS03475.
- 2,5-Diaminopyrimidine nucleoside triphosphate => 2,5-Diamino-6-(5-triphosphoryl-3,4-trihydroxy-2-oxopentyl)- amino-4-oxopyrimidine in the cytosol. GTP 7, 8-8, 9-Dihydrolase (EC 3.5.4.16), encoded by HMPREF9397_RS03475.
- 7,8-dihydroneopterin 3-triphosphate(4-) + H2O => 2,5-Diamino-6-(5-triphosphoryl-3,4-trihydroxy-2-oxopentyl)- amino-4-oxopyrimidine in the cytosol. 2-Amino-4-Hydroxy-6- (Erythro-1, 2, 3-Trihydroxypropyl) Dihydropteridine Triphosphate 7, 8-8, 9-Dihydrolase (EC 3.5.4.16), encoded by HMPREF9397_RS03475.

Subsystem: Folate metabolism